Oxidative Phosphorylation in an organism or community that the file does not name
Subsystem of NT5042 (franciscozorrilla/melanie_screen_GEMs), a genome-scale metabolic model of an organism or community that the file does not name. It holds 20 reactions and 16 genes.
The model file names no subsystems; reactions are grouped by the subsystem or pathway that their identifiers have in BiGG, VMH, KEGG or MetaCyc, so a group may be only a fragment of its pathway.

reaction | equation | compartment | EC | gene rule | PMID
Calcium transport via ABC system | ATP [cytosol] + H2O [cytosol] + Calcium [extracellular space] => ADP [cytosol] + Calcium [cytosol] + H+ [cytosol] + Phosphate [cytosol] | several | 3.6.3.8 | NC_014334_2_1640 | -
Glycerol-3-phosphate dehydrogenase (ubiquinone-8) | Glycerol 3-phosphate + Ubiquinone-8 => Dihydroxyacetone phosphate + Ubiquinol-8 | cytosol | - | NC_014334_2_554 | -
L-Lactate dehydrogenase (ubiquinone) | L-Lactate + Ubiquinone-8 => Pyruvate + Ubiquinol-8 | cytosol | 1.1.2.3 | NC_014334_2_1852 and NC_014334_2_1853 and NC_014334_2_1854 | -
Pyruvate oxidase | H2O + Pyruvate + Ubiquinone-8 => Acetate + CO2 + Ubiquinol-8 | cytosol | - | NC_014334_2_439 | -
NADH dehydrogenase (ubiquinone-8 ) | H+ + Nicotinamide adenine dinucleotide - reduced + Ubiquinone-8 => Nicotinamide adenine dinucleotide + Ubiquinol-8 | cytosol | - | NC_014334_2_2073 or NC_014334_2_2373 | -
NADPH Quinone Reductase (Ubiquinone-8) | H+ + Nicotinamide adenine dinucleotide phosphate - reduced + Ubiquinone-8 => Nicotinamide adenine dinucleotide phosphate + Ubiquinol-8 | cytosol | - | NC_014334_2_539 | -
QRr | H+ + Nicotinamide adenine dinucleotide phosphate - reduced + Ubiquinone => Nicotinamide adenine dinucleotide phosphate + Ubiquinol | cytosol | - | NC_014334_2_2551 | -
Thioredoxin reductase (NADPH) | H+ + Nicotinamide adenine dinucleotide phosphate - reduced + Oxidized thioredoxin => Nicotinamide adenine dinucleotide phosphate + Reduced thioredoxin | cytosol | 1.8.1.9 | NC_014334_2_1558 or NC_014334_2_273 or NC_014334_2_680 or NC_014334_2_713 or NC_014334_2_802 | -
Trithionate Reductase | Ubiquinol-8 [cytosol] + Trithionate [extracellular space] => 4 H+ [cytosol] + Ubiquinone-8 [cytosol] + Sulfite [extracellular space] + Thiosulfate [extracellular space] | several | - | - | -
Cytochrome oxidase bd (menaquinol-8: 2 protons) (periplasm) | 2 H+ [cytosol] + Menaquinol 8 [cytosol] + 0.5 O2 [cytosol] => H2O [cytosol] + Menaquinone 8 [cytosol] + 2 H+ [periplasm] | several | - | NC_014334_2_1980 | -
Glycerol-3-phosphate dehydrogenase (menaquinone-8) | Glycerol 3-phosphate + Menaquinone 8 => Dihydroxyacetone phosphate + Menaquinol 8 | cytosol | - | NC_014334_2_554 | -
L-Lactate dehydrogenase (menaquinone) | L-Lactate + Menaquinone 8 => Menaquinol 8 + Pyruvate | cytosol | 1.1.2.3 | NC_014334_2_1852 and NC_014334_2_1853 and NC_014334_2_1854 | -
NADH dehydrogenase (menaquinone-8 & 0 protons) | H+ + Menaquinone 8 + Nicotinamide adenine dinucleotide - reduced => Menaquinol 8 + Nicotinamide adenine dinucleotide | cytosol | - | NC_014334_2_2373 | -
NADH dehydrogenase (menaquinone-8 & 2 protons) | 3 H+ [cytosol] + Menaquinone 8 [cytosol] + Nicotinamide adenine dinucleotide - reduced [cytosol] => Menaquinol 8 [cytosol] + Nicotinamide adenine dinucleotide [cytosol] + 2 H+ [extracellular space] | several | 1.6.5.3 | NC_014334_2_2373 | -
Dimethyl sulfoxide reductase (Demethylmenaquinol 8) | 2-Demethylmenaquinol 8 [cytosol] + Dimethyl sulfoxide [extracellular space] => 2-Demethylmenaquinone 8 [cytosol] + Dimethyl sulfide [extracellular space] + H2O [extracellular space] | several | - | - | -
Glycerol-3-phosphate dehydrogenase (demethylmenaquinone-8) | 2-Demethylmenaquinone 8 + Glycerol 3-phosphate => 2-Demethylmenaquinol 8 + Dihydroxyacetone phosphate | cytosol | 1.1.99.5 | NC_014334_2_554 | -
Tetrathionate Dehydrogenase Demethylmenaquinol 8 periplasm | 2-Demethylmenaquinol 8 [cytosol] + Tetrathionate [periplasm] => 2-Demethylmenaquinone 8 [cytosol] + 2 H+ [periplasm] + 2 Thiosulfate [periplasm] | several | - | - | -
NADH dehydrogenase (demethylmenaquinone-8 & 2.8 protons) | 2-Demethylmenaquinone 8 [cytosol] + 3.8 H+ [cytosol] + Nicotinamide adenine dinucleotide - reduced [cytosol] => 2-Demethylmenaquinol 8 [cytosol] + Nicotinamide adenine dinucleotide [cytosol] + 2.8 H+ [extracellular space] | several | 1.6.5.3 | NC_014334_2_2373 | -
Thiosulfate Dehydrogenase Demethylmenaquinol 8  periplasm | 2-Demethylmenaquinol 8 [cytosol] + 2 H+ [periplasm] + Thiosulfate [periplasm] => 2-Demethylmenaquinone 8 [cytosol] + 2 H+ [cytosol] + Hydrogen sulfide [periplasm] + Sulfite [periplasm] | several | - | - | -
NADH dehydrogenase (demethylmenaquinone-8 & 0 protons) | 2-Demethylmenaquinone 8 + H+ + Nicotinamide adenine dinucleotide - reduced => 2-Demethylmenaquinol 8 + Nicotinamide adenine dinucleotide | cytosol | - | NC_014334_2_2373 | -